iJSPcarbinolicus (Fxe/biomodels): Pentose phosphate pathway
Organism: an organism or community that the file does not name
5 reactions and 6 genes.
The model file names no subsystems; reactions are grouped by the subsystem or pathway that their identifiers have in BiGG, VMH, KEGG or MetaCyc, so a group may be only a fragment of its pathway.

reaction | equation | compartment | EC | gene rule | PMID
6-phosphogluconolactonase | 6-phospho-D-glucono-1,5-lactone + H2O → 6-Phospho-D-gluconate + H+ | several | 3.1.1.31 | Pcar_0923 | -
ribose-5-phosphate isomerase | Alpha-D-Ribose 5-phosphate ⇌ ru5p-D | several | 5.3.1.6 | Pcar_1441 | -
ribulose 5-phosphate 3-epimerase | ru5p-D ⇌ xu5p-D | several | 5.1.3.1 | Pcar_0240 | -
transketolase | Alpha-D-Ribose 5-phosphate + xu5p-D ⇌ Glyceraldehyde 3-phosphate + Sedoheptulose 7-phosphate | several | 2.2.1.1 | (Pcar_2719 and Pcar_2720) or Pcar_3125 | -
transketolase | D-Erythrose 4-phosphate + xu5p-D ⇌ D-Fructose 6-phosphate + Glyceraldehyde 3-phosphate | several | 2.2.1.1 | (Pcar_2719 and Pcar_2720) or Pcar_3125 | -